Cardiolipin Biosynthesis CL(i-12:0/i-12:0/i-20:0/i-21:0) (SMP0051329, PW052237)

Organism: Homo sapiens
Category: Metabolite Pathway / Disease

Description
Cardiolipin (CL) is an important component of the inner mitochondrial membrane where it constitutes about 20% of the total lipid composition. It is essential for the optimal function of numerous enzymes that are involved in mitochondrial energy metabolism. (Wikipedia) Cardiolipin biosynthesis occurs mainly in the mitochondria, but there also exists an alternative synthesis route for CDP-diacylglycerol that takes place in the endoplasmic reticulum. This second route may supplement this pathway. All membrane-localized enzymes are coloured dark green in the image. First, dihydroxyacetone phosphate (or glycerone phosphate) from glycolysis is used by the cytosolic enzyme glycerol-3-phosphate dehydrogenase [NAD(+)] to synthesize sn-glycerol 3-phosphate. Second, the mitochondrial outer membrane enzyme glycerol-3-phosphate acyltransferase esterifies an acyl-group to the sn-1 position of sn-glycerol 3-phosphate to form 1-acyl-sn-glycerol 3-phosphate (lysophosphatidic acid or LPA). Third, the enzyme 1-acyl-sn-glycerol-3-phosphate acyltransferase converts LPA into phosphatidic acid (PA or 1,2-diacyl-sn-glycerol 3-phosphate) by esterifying an acyl-group to the sn-2 position of the glycerol backbone. PA is then transferred to the inner mitochondrial membrane to continue cardiolipin synthesis. Fourth, magnesium-dependent phosphatidate cytidylyltransferase catalyzes the conversion of PA into CDP-diacylglycerol. Fifth, CDP-diacylglycerol--glycerol-3-phosphate 3-phosphatidyltransferase synthesizes phosphatidylglycerophosphate (PGP). Sixth, phosphatidylglycerophosphatase and protein-tyrosine phosphatase dephosphorylates PGP to form phosphatidylglycerol (PG). Last, cardiolipin synthase catalyzes the synthesis of cardiolipin by transferring a phosphatidyl group from a second CDP-diacylglycerol to PG. It requires a divalent metal cation cofactor. Newly synthesized cardiolipins undergo remodeling, a process carried out by the enzyme tafazzin. A mutated tafazzin gene disrupts this post-synthetic remodeling and causes Barth syndrome (BTHS), an X-linked human disease (PMID: 16973164). BTHS patients seem to lack acyl specificity and consequently, many potential cardiolipin species can exist (PMID: 16226238).

Proteins
Phosphatidate cytidylyltransferase 2 (CDS2, O95674); Cardiolipin synthase (CRLS1, Q9UJA2); CDP-diacylglycerol--glycerol-3-phosphate 3-phosphatidyltransferase, mitochondrial (PGS1, Q32NB8); Glycerol-3-phosphate acyltransferase 1, mitochondrial (GPAM, Q9HCL2); Glycerol-3-phosphate dehydrogenase [NAD(+)], cytoplasmic (GPD1, P21695); Phosphatidylglycerophosphatase and protein-tyrosine phosphatase 1 (PTPMT1, Q8WUK0); 1-acyl-sn-glycerol-3-phosphate acyltransferase epsilon (AGPAT5, Q9NUQ2)

Metabolites
CDP-DG(i-12:0/i-12:0); CDP-DG(i-20:0/i-21:0); CL(i-12:0/i-12:0/i-20:0/i-21:0); Coenzyme A; Cytidine monophosphate; Cytidine triphosphate; Dihydroxyacetone phosphate; Glycerol 3-phosphate; Hydrogen Ion; Isododecanoyl-CoA; LPA(i-12:0/0:0); NAD; NADH; PA(i-12:0/i-12:0); PG(i-12:0/i-12:0); PGP(i-12:0/i-12:0); Phosphate; Pyrophosphate; Water

Reactions
1. NADH + Dihydroxyacetone phosphate + Hydrogen Ion => NAD + Glycerol 3-phosphate; enzyme: Glycerol-3-phosphate dehydrogenase [NAD(+)], cytoplasmic (GPD1)
2. Isododecanoyl-CoA + Glycerol 3-phosphate => Coenzyme A + LPA(i-12:0/0:0); enzyme: Glycerol-3-phosphate acyltransferase 1, mitochondrial (GPAM)
3. LPA(i-12:0/0:0) + Isododecanoyl-CoA => Coenzyme A + PA(i-12:0/i-12:0); enzyme: 1-acyl-sn-glycerol-3-phosphate acyltransferase epsilon (AGPAT5)
4. PA(i-12:0/i-12:0) + Cytidine triphosphate => Pyrophosphate + CDP-DG(i-12:0/i-12:0); enzyme: Phosphatidate cytidylyltransferase 2 (CDS2); EC 2.7.7.41
5. CDP-DG(i-12:0/i-12:0) + Glycerol 3-phosphate => Cytidine monophosphate + PGP(i-12:0/i-12:0); enzyme: CDP-diacylglycerol--glycerol-3-phosphate 3-phosphatidyltransferase, mitochondrial (PGS1); EC 2.7.8.5
6. Water + PGP(i-12:0/i-12:0) => PG(i-12:0/i-12:0) + Phosphate; enzyme: Phosphatidylglycerophosphatase and protein-tyrosine phosphatase 1 (PTPMT1)
7. PG(i-12:0/i-12:0) + CDP-DG(i-20:0/i-21:0) => Cytidine monophosphate + CL(i-12:0/i-12:0/i-20:0/i-21:0); enzyme: Cardiolipin synthase (CRLS1)

Linked pathways
Glycolysis via Dihydroxyacetone phosphate

References
PMID 16678169, PMID 21173190, PMID 22409430, PMID 18238778, PMID 16460752, PMID 24549054, PMID 7772607, PMID 14702039, PMID 17974005